Glycerophospholipid Metabolism in Escherichia coli str. K-12 substr. MG1655 (part 1 of 2)
Subsystem of reducedModel-iJO-EX_glc(e)-anaerobic (zakandrewking/optSwap), a genome-scale metabolic model of Escherichia coli str. K-12 substr. MG1655. It holds 222 reactions and 23 genes.

reaction | equation | compartment | EC | gene rule | PMID
acyl-(acyl carrier protein):phosphate acyltransferase (C12:0) | Dodecanoyl-ACP (n-C12:0ACP) + H+ + Phosphate => acyl carrier protein + Dodecanoly-phosphate (n-C12:0) | cytosol | - | acpP and plsX | -
acyl-phosphate:glycerol-3-phosphate acyltransferase (C12:0) | Dodecanoly-phosphate (n-C12:0) + Glycerol 3-phosphate => 1-dodecanoyl-sn-glycerol 3-phosphate + H+ + Phosphate | cytosol | - | plsY | -
1-tetradecanoyl-sn-glycerol 3-phosphate O-acyltransferase (n-C12:0) | 1-dodecanoyl-sn-glycerol 3-phosphate + Dodecanoyl-ACP (n-C12:0ACP) => acyl carrier protein + 1,2-didodecanoyl-sn-glycerol 3-phosphate | cytosol | 2.3.1.51 | plsC | -
CDP-diacylglycerol synthetase (n-C12:0) | CTP + H+ + 1,2-didodecanoyl-sn-glycerol 3-phosphate => CDP-1,2-didodecanoylglycerol + Diphosphate | cytosol | 2.7.7.41 | cdsA | -
CDP-Diacylglycerol pyrophostatase (n-C12:0) | CDP-1,2-didodecanoylglycerol + H2O => CMP + 2 H+ + 1,2-didodecanoyl-sn-glycerol 3-phosphate | cytosol | 3.6.1.26 | cdh | -
Phosphatidate phosphatase (n-C12:0) | H2O + 1,2-didodecanoyl-sn-glycerol 3-phosphate => 1,2-Diacyl-sn-glycerol (didodecanoyl, n-C12:0) + Phosphate | cytosol | - | pgpB | -
diacylglycerol kinase (n-C12:0) | 1,2-Diacyl-sn-glycerol (didodecanoyl, n-C12:0) + ATP => ADP + H+ + 1,2-didodecanoyl-sn-glycerol 3-phosphate | cytosol | - | dgkA | -
Phosphatidylglycerol synthase (n-C12:0) | CDP-1,2-didodecanoylglycerol + Glycerol 3-phosphate => CMP + H+ + Phosphatidylglycerophosphate (didodecanoyl, n-C12:0) | cytosol | 2.7.8.5 | pgsA | -
phosphatidylglycerol phosphate phosphatase (n-C14:0) | H2O + Phosphatidylglycerophosphate (didodecanoyl, n-C12:0) => Phosphatidylglycerol (didodecanoyl, n-C12:0) + Phosphate | cytosol | 3.1.3.27 | pgpB or pgpA | -
Phosphatidylserine syntase (n-C12:0) | CDP-1,2-didodecanoylglycerol + L-Serine => CMP + H+ + phosphatidylserine (didodecanoyl, n-C12:0) | cytosol | 2.7.8.8 | pssA | -
Phosphatidylserine decarboxylase (n-C12:0) | H+ + phosphatidylserine (didodecanoyl, n-C12:0) => CO2 + phosphatidylethanolamine (didodecanoyl, n-C12:0) | cytosol | 4.1.1.65 | psd | -
acylphosphatase (C12:0) | Dodecanoly-phosphate (n-C12:0) + H2O => Dodecanoate (n-C12:0) + 2 H+ + Phosphate | cytosol | - | yccX | -
2-acyl-glycerophospho-ethanolamine acyltransferase (n-C12:0) | 2-Acyl-sn-glycero-3-phosphoethanolamine (n-C12:0) + ATP + Dodecanoate (n-C12:0) => AMP + phosphatidylethanolamine (didodecanoyl, n-C12:0) + Diphosphate | cytosol | - | aas | -
2-acyl-glycerophospho-glycerol acyltransferase (n-C12:0) | 2-Acyl-sn-glycero-3-phosphoglycerol (n-C12:0) + ATP + Dodecanoate (n-C12:0) => AMP + Phosphatidylglycerol (didodecanoyl, n-C12:0) + Diphosphate | cytosol | - | aas | -
acyl-(acyl carrier protein):phosphate acyltransferase (C14:0) | H+ + Myristoyl-ACP (n-C14:0ACP) + Phosphate => acyl carrier protein + Tetradecanoyl-phosphate (n-C14:0) | cytosol | - | acpP and plsX | -
acyl-phosphate:glycerol-3-phosphate acyltransferase (C14:0) | Glycerol 3-phosphate + Tetradecanoyl-phosphate (n-C14:0) => 1-tetradecanoyl-sn-glycerol 3-phosphate + H+ + Phosphate | cytosol | - | plsY | -
1-tetradecanoyl-sn-glycerol 3-phosphate O-acyltransferase (n-C14:0) | 1-tetradecanoyl-sn-glycerol 3-phosphate + Myristoyl-ACP (n-C14:0ACP) => acyl carrier protein + 1,2-ditetradecanoyl-sn-glycerol 3-phosphate | cytosol | 2.3.1.51 | plsC | -
CDP-diacylglycerol synthetase (n-C14:0) | CTP + H+ + 1,2-ditetradecanoyl-sn-glycerol 3-phosphate => CDP-1,2-ditetradecanoylglycerol + Diphosphate | cytosol | 2.7.7.41 | cdsA | -
CDP-Diacylglycerol pyrophostatase (n-C14:0) | CDP-1,2-ditetradecanoylglycerol + H2O => CMP + 2 H+ + 1,2-ditetradecanoyl-sn-glycerol 3-phosphate | cytosol | 3.6.1.26 | cdh | -
Phosphatidate phosphatase (n-C14:0) | H2O + 1,2-ditetradecanoyl-sn-glycerol 3-phosphate => 1,2-Diacyl-sn-glycerol (ditetradecanoyl, n-C14:0) + Phosphate | cytosol | - | pgpB | -
diacylglycerol kinase (n-C14:0) | 1,2-Diacyl-sn-glycerol (ditetradecanoyl, n-C14:0) + ATP => ADP + H+ + 1,2-ditetradecanoyl-sn-glycerol 3-phosphate | cytosol | - | dgkA | -
Phosphatidylglycerol synthase (n-C14:0) | CDP-1,2-ditetradecanoylglycerol + Glycerol 3-phosphate => CMP + H+ + Phosphatidylglycerophosphate (ditetradecanoyl, n-C14:0) | cytosol | - | pgsA | -
phosphatidylglycerol phosphate phosphatase (n-C14:0) | H2O + Phosphatidylglycerophosphate (ditetradecanoyl, n-C14:0) => Phosphatidylglycerol (ditetradecanoyl, n-C14:0) + Phosphate | cytosol | - | pgpB or pgpA | -
Phosphatidylserine syntase (n-C14:0) | CDP-1,2-ditetradecanoylglycerol + L-Serine => CMP + H+ + phosphatidylserine (ditetradecanoyl, n-C14:0) | cytosol | - | pssA | -
Phosphatidylserine decarboxylase (n-C14:0) | H+ + phosphatidylserine (ditetradecanoyl, n-C14:0) => CO2 + phosphatidylethanolamine (ditetradecanoyl, n-C14:0) | cytosol | - | psd | -
acylphosphatase (C14:0) | H2O + Tetradecanoyl-phosphate (n-C14:0) => 2 H+ + Phosphate + tetradecanoate (n-C14:0) | cytosol | - | yccX | -
2-acyl-glycerophospho-ethanolamine acyltransferase (n-C14:0) | 2-Acyl-sn-glycero-3-phosphoethanolamine (n-C14:0) + ATP + tetradecanoate (n-C14:0) => AMP + phosphatidylethanolamine (ditetradecanoyl, n-C14:0) + Diphosphate | cytosol | - | aas | -
2-acyl-glycerophospho-glycerol acyltransferase (n-C14:0) | 2-Acyl-sn-glycero-3-phosphoglycerol (n-C14:0) + ATP + tetradecanoate (n-C14:0) => AMP + Phosphatidylglycerol (ditetradecanoyl, n-C14:0) + Diphosphate | cytosol | - | aas | -
acyl-(acyl carrier protein):phosphate acyltransferase (C14:1) | H+ + Phosphate + cis-tetradec-7-enoyl-[acyl-carrier protein] (n-C14:1) => acyl carrier protein + Tetradecanoyl-phosphate (n-C14:1) | cytosol | - | acpP and plsX | -
acyl-phosphate:glycerol-3-phosphate acyltransferase (C14:1) | Glycerol 3-phosphate + Tetradecanoyl-phosphate (n-C14:1) => 1-tetradec-7-enoyl-sn-glycerol 3-phosphate + H+ + Phosphate | cytosol | - | plsY | -
1-tetradec-7-enoyl-sn-glycerol 3-phosphate O-acyltransferase (n-C14:1) | 1-tetradec-7-enoyl-sn-glycerol 3-phosphate + cis-tetradec-7-enoyl-[acyl-carrier protein] (n-C14:1) => acyl carrier protein + 1,2-ditetradec-7-enoyl-sn-glycerol 3-phosphate | cytosol | 2.3.1.51 | plsC | -
CDP-diacylglycerol synthetase (n-C14:1) | CTP + H+ + 1,2-ditetradec-7-enoyl-sn-glycerol 3-phosphate => CDP-1,2-ditetradec-7-enoylglycerol + Diphosphate | cytosol | 2.7.7.41 | cdsA | -
CDP-Diacylglycerol pyrophostatase (n-C14:1) | CDP-1,2-ditetradec-7-enoylglycerol + H2O => CMP + 2 H+ + 1,2-ditetradec-7-enoyl-sn-glycerol 3-phosphate | cytosol | 3.6.1.26 | cdh | -
Phosphatidate phosphatase (n-C14:1) | H2O + 1,2-ditetradec-7-enoyl-sn-glycerol 3-phosphate => 1,2-Diacyl-sn-glycerol (ditetradec-7-enoyl, n-C14:1) + Phosphate | cytosol | - | pgpB | -
diacylglycerol kinase (n-C14:1) | 1,2-Diacyl-sn-glycerol (ditetradec-7-enoyl, n-C14:1) + ATP => ADP + H+ + 1,2-ditetradec-7-enoyl-sn-glycerol 3-phosphate | cytosol | - | dgkA | -
Phosphatidylglycerol synthase (n-C14:1) | CDP-1,2-ditetradec-7-enoylglycerol + Glycerol 3-phosphate => CMP + H+ + Phosphatidylglycerophosphate (ditetradec-7-enoyl, n-C14:1) | cytosol | - | pgsA | -
phosphatidylglycerol phosphate phosphatase (n-C14:1) | H2O + Phosphatidylglycerophosphate (ditetradec-7-enoyl, n-C14:1) => Phosphatidylglycerol (ditetradec-7-enoyl, n-C14:1) + Phosphate | cytosol | - | pgpB or pgpA | -
Phosphatidylserine syntase (n-C14:1) | CDP-1,2-ditetradec-7-enoylglycerol + L-Serine => CMP + H+ + phosphatidylserine (ditetradec-7-enoyl, n-C14:1) | cytosol | - | pssA | -
Phosphatidylserine decarboxylase (n-C14:1) | H+ + phosphatidylserine (ditetradec-7-enoyl, n-C14:1) => CO2 + phosphatidylethanolamine (ditetradec-7-enoyl, n-C14:1) | cytosol | - | psd | -
acylphosphatase (C14:1) | H2O + Tetradecanoyl-phosphate (n-C14:1) => 2 H+ + Phosphate + tetradecenoate (n-C14:1) | cytosol | - | yccX | -
2-acyl-glycerophospho-ethanolamine acyltransferase (n-C14:1) | 2-Acyl-sn-glycero-3-phosphoethanolamine (n-C14:1) + ATP + tetradecenoate (n-C14:1) => AMP + phosphatidylethanolamine (ditetradec-7-enoyl, n-C14:1) + Diphosphate | cytosol | - | aas | -
2-acyl-glycerophospho-glycerol acyltransferase (n-C14:1) | 2-Acyl-sn-glycero-3-phosphoglycerol (n-C14:1) + ATP + tetradecenoate (n-C14:1) => AMP + Phosphatidylglycerol (ditetradec-7-enoyl, n-C14:1) + Diphosphate | cytosol | - | aas | -
acyl-(acyl carrier protein):phosphate acyltransferase (C16:0) | H+ + Palmitoyl-ACP (n-C16:0ACP) + Phosphate => acyl carrier protein + Hexadecanoyl-phosphate (n-C16:0) | cytosol | - | acpP and plsX | -
acyl-phosphate:glycerol-3-phosphate acyltransferase (C16:0) | Glycerol 3-phosphate + Hexadecanoyl-phosphate (n-C16:0) => 1-hexadecanoyl-sn-glycerol 3-phosphate + H+ + Phosphate | cytosol | - | plsY | -
1-hexadecanoyl-sn-glycerol 3-phosphate O-acyltransferase (n-C16:0) | 1-hexadecanoyl-sn-glycerol 3-phosphate + Palmitoyl-ACP (n-C16:0ACP) => acyl carrier protein + 1,2-dihexadecanoyl-sn-glycerol 3-phosphate | cytosol | 2.3.1.51 | plsC | -
CDP-diacylglycerol synthetase (n-C16:0) | CTP + H+ + 1,2-dihexadecanoyl-sn-glycerol 3-phosphate => CDP-1,2-dihexadecanoylglycerol + Diphosphate | cytosol | 2.7.7.41 | cdsA | -
CDP-Diacylglycerol pyrophostatase (n-C16:0) | CDP-1,2-dihexadecanoylglycerol + H2O => CMP + 2 H+ + 1,2-dihexadecanoyl-sn-glycerol 3-phosphate | cytosol | 3.6.1.26 | cdh | -
Phosphatidate phosphatase (n-C16:0) | H2O + 1,2-dihexadecanoyl-sn-glycerol 3-phosphate => 1,2-Diacyl-sn-glycerol (dihexadecanoyl, n-C16:0) + Phosphate | cytosol | 3.1.3.4 | pgpB | -
diacylglycerol kinase (n-C16:0) | 1,2-Diacyl-sn-glycerol (dihexadecanoyl, n-C16:0) + ATP => ADP + H+ + 1,2-dihexadecanoyl-sn-glycerol 3-phosphate | cytosol | 2.7.1.107 | dgkA | -
Phosphatidylglycerol synthase (n-C16:0) | CDP-1,2-dihexadecanoylglycerol + Glycerol 3-phosphate => CMP + H+ + Phosphatidylglycerophosphate (dihexadecanoyl, n-C16:0) | cytosol | 2.7.8.5 | pgsA | -
phosphatidylglycerol phosphate phosphatase (n-C16:0) | H2O + Phosphatidylglycerophosphate (dihexadecanoyl, n-C16:0) => Phosphatidylglycerol (dihexadecanoyl, n-C16:0) + Phosphate | cytosol | 3.1.3.27 | pgpA or pgpB | -
Phosphatidylserine syntase (n-C16:0) | CDP-1,2-dihexadecanoylglycerol + L-Serine => CMP + H+ + phosphatidylserine (dihexadecanoyl, n-C16:0) | cytosol | 2.7.8.8 | pssA | -
Phosphatidylserine decarboxylase (n-C16:0) | H+ + phosphatidylserine (dihexadecanoyl, n-C16:0) => CO2 + phosphatidylethanolamine (dihexadecanoyl, n-C16:0) | cytosol | 4.1.1.65 | psd | -
acylphosphatase (C16:0) | H2O + Hexadecanoyl-phosphate (n-C16:0) => 2 H+ + Hexadecanoate (n-C16:0) + Phosphate | cytosol | - | yccX | -
2-acyl-glycerophospho-ethanolamine acyltransferase (n-C16:0) | 2-Acyl-sn-glycero-3-phosphoethanolamine (n-C16:0) + ATP + Hexadecanoate (n-C16:0) => AMP + phosphatidylethanolamine (dihexadecanoyl, n-C16:0) + Diphosphate | cytosol | 2.3.1.40 | aas | -
2-acyl-glycerophospho-glycerol acyltransferase (n-C16:0) | 2-Acyl-sn-glycero-3-phosphoglycerol (n-C16:0) + ATP + Hexadecanoate (n-C16:0) => AMP + Phosphatidylglycerol (dihexadecanoyl, n-C16:0) + Diphosphate | cytosol | - | aas | -
acyl-(acyl carrier protein):phosphate acyltransferase (C16:1) | H+ + cis-hexadec-9-enoyl-[acyl-carrier protein] (n-C16:1) + Phosphate => acyl carrier protein + Hexadecanoyl-phosphate (n-C16:1) | cytosol | - | acpP and plsX | -
acyl-phosphate:glycerol-3-phosphate acyltransferase (C16:1) | Glycerol 3-phosphate + Hexadecanoyl-phosphate (n-C16:1) => 1-hexadec-9-enoyl-sn-glycerol 3-phosphate + H+ + Phosphate | cytosol | - | plsY | -
1-hexadec-7-enoyl-sn-glycerol 3-phosphate O-acyltransferase (n-C16:1) | 1-hexadec-9-enoyl-sn-glycerol 3-phosphate + cis-hexadec-9-enoyl-[acyl-carrier protein] (n-C16:1) => acyl carrier protein + 1,2-dihexadec-9-enoyl-sn-glycerol 3-phosphate | cytosol | 2.3.1.51 | plsC | -
CDP-diacylglycerol synthetase (n-C16:1) | CTP + H+ + 1,2-dihexadec-9-enoyl-sn-glycerol 3-phosphate => CDP-1,2-dihexadec-9-enoylglycerol + Diphosphate | cytosol | 2.7.7.41 | cdsA | -
CDP-Diacylglycerol pyrophostatase (n-C16:1) | CDP-1,2-dihexadec-9-enoylglycerol + H2O => CMP + 2 H+ + 1,2-dihexadec-9-enoyl-sn-glycerol 3-phosphate | cytosol | 3.6.1.26 | cdh | -
Phosphatidate phosphatase (n-C16:1) | H2O + 1,2-dihexadec-9-enoyl-sn-glycerol 3-phosphate => 1,2-Diacyl-sn-glycerol (dihexadec-9-enoyl, n-C16:1) + Phosphate | cytosol | - | pgpB | -
diacylglycerol kinase (n-C16:1) | 1,2-Diacyl-sn-glycerol (dihexadec-9-enoyl, n-C16:1) + ATP => ADP + H+ + 1,2-dihexadec-9-enoyl-sn-glycerol 3-phosphate | cytosol | - | dgkA | -
Phosphatidylglycerol synthase (n-C16:1) | CDP-1,2-dihexadec-9-enoylglycerol + Glycerol 3-phosphate => CMP + H+ + Phosphatidylglycerophosphate (dihexadec-9-enoyl, n-C16:1) | cytosol | 2.7.8.5 | pgsA | -
phosphatidylglycerol phosphate phosphatase (n-C16:1) | H2O + Phosphatidylglycerophosphate (dihexadec-9-enoyl, n-C16:1) => Phosphatidylglycerol (dihexadec-9-enoyl, n-C16:1) + Phosphate | cytosol | 3.1.3.27 | pgpB or pgpA | -
Phosphatidylserine syntase (n-C16:1) | CDP-1,2-dihexadec-9-enoylglycerol + L-Serine => CMP + H+ + phosphatidylserine (dihexadec-9-enoyl, n-C16:1) | cytosol | 2.7.8.8 | pssA | -
Phosphatidylserine decarboxylase (n-C16:1) | H+ + phosphatidylserine (dihexadec-9-enoyl, n-C16:1) => CO2 + phosphatidylethanolamine (dihexadec-9enoyl, n-C16:1) | cytosol | 4.1.1.65 | psd | -
acylphosphatase (C16:1) | H2O + Hexadecanoyl-phosphate (n-C16:1) => 2 H+ + Hexadecenoate (n-C16:1) + Phosphate | cytosol | - | yccX | -
2-acyl-glycerophospho-ethanolamine acyltransferase (n-C16:1) | 2-Acyl-sn-glycero-3-phosphoethanolamine (n-C16:1) + ATP + Hexadecenoate (n-C16:1) => AMP + phosphatidylethanolamine (dihexadec-9enoyl, n-C16:1) + Diphosphate | cytosol | - | aas | -
2-acyl-glycerophospho-glycerol acyltransferase (n-C16:1) | 2-Acyl-sn-glycero-3-phosphoglycerol (n-C16:1) + ATP + Hexadecenoate (n-C16:1) => AMP + Phosphatidylglycerol (dihexadec-9-enoyl, n-C16:1) + Diphosphate | cytosol | - | aas | -
acyl-(acyl carrier protein):phosphate acyltransferase (C18:0) | H+ + Octadecanoyl-ACP (n-C18:0ACP) + Phosphate => acyl carrier protein + Octadecanoyl-phosphate (n-C18:0) | cytosol | - | acpP and plsX | -
acyl-phosphate:glycerol-3-phosphate acyltransferase (C18:0) | Glycerol 3-phosphate + Octadecanoyl-phosphate (n-C18:0) => 1-octadecanoyl-sn-glycerol 3-phosphate + H+ + Phosphate | cytosol | - | plsY | -
1-octadecanoyl-sn-glycerol 3-phosphate O-acyltransferase (n-C18:0) | 1-octadecanoyl-sn-glycerol 3-phosphate + Octadecanoyl-ACP (n-C18:0ACP) => acyl carrier protein + 1,2-dioctadecanoyl-sn-glycerol 3-phosphate | cytosol | 2.3.1.51 | plsC | -
CDP-diacylglycerol synthetase (n-C18:0) | CTP + H+ + 1,2-dioctadecanoyl-sn-glycerol 3-phosphate => CDP-1,2-dioctadecanoylglycerol + Diphosphate | cytosol | 2.7.7.41 | cdsA | -
CDP-Diacylglycerol pyrophostatase (n-C18:0) | CDP-1,2-dioctadecanoylglycerol + H2O => CMP + 2 H+ + 1,2-dioctadecanoyl-sn-glycerol 3-phosphate | cytosol | 3.6.1.26 | cdh | -
Phosphatidate phosphatase (n-C18:0) | H2O + 1,2-dioctadecanoyl-sn-glycerol 3-phosphate => 1,2-Diacyl-sn-glycerol (dioctadecanoyl, n-C18:0) + Phosphate | cytosol | - | pgpB | -
diacylglycerol kinase (n-C18:0) | 1,2-Diacyl-sn-glycerol (dioctadecanoyl, n-C18:0) + ATP => ADP + H+ + 1,2-dioctadecanoyl-sn-glycerol 3-phosphate | cytosol | - | dgkA | -
Phosphatidylglycerol synthase (n-C18:0) | CDP-1,2-dioctadecanoylglycerol + Glycerol 3-phosphate => CMP + H+ + Phosphatidylglycerophosphate (dioctadecanoyl, n-C18:0) | cytosol | 2.7.8.5 | pgsA | -
phosphatidylglycerol phosphate phosphatase (n-C18:0) | H2O + Phosphatidylglycerophosphate (dioctadecanoyl, n-C18:0) => Phosphatidylglycerol (dioctadecanoyl, n-C18:0) + Phosphate | cytosol | 3.1.3.27 | pgpA or pgpB | -
Phosphatidylserine syntase (n-C18:0) | CDP-1,2-dioctadecanoylglycerol + L-Serine => CMP + H+ + phosphatidylserine (dioctadecanoyl, n-C18:0) | cytosol | 2.7.8.8 | pssA | -
Phosphatidylserine decarboxylase (n-C18:0) | H+ + phosphatidylserine (dioctadecanoyl, n-C18:0) => CO2 + phosphatidylethanolamine (dioctadecanoyl, n-C18:0) | cytosol | 4.1.1.65 | psd | -
acylphosphatase (C18:0) | H2O + Octadecanoyl-phosphate (n-C18:0) => 2 H+ + octadecanoate (n-C18:0) + Phosphate | cytosol | - | yccX | -
2-acyl-glycerophospho-ethanolamine acyltransferase (n-C18:0) | 2-Acyl-sn-glycero-3-phosphoethanolamine (n-C18:0) + ATP + octadecanoate (n-C18:0) => AMP + phosphatidylethanolamine (dioctadecanoyl, n-C18:0) + Diphosphate | cytosol | 2.3.1.40 | aas | -
2-acyl-glycerophospho-glycerol acyltransferase (n-C18:0) | 2-Acyl-sn-glycero-3-phosphoglycerol (n-C18:0) + ATP + octadecanoate (n-C18:0) => AMP + Phosphatidylglycerol (dioctadecanoyl, n-C18:0) + Diphosphate | cytosol | - | aas | -
acyl-(acyl carrier protein):phosphate acyltransferase (C18:1) | H+ + cis-octadec-11-enoyl-[acyl-carrier protein] (n-C18:1) + Phosphate => acyl carrier protein + Octadecanoyl-phosphate (n-C18:1) | cytosol | - | acpP and plsX | -
acyl-phosphate:glycerol-3-phosphate acyltransferase (C18:1) | Glycerol 3-phosphate + Octadecanoyl-phosphate (n-C18:1) => 1-octadec-11-enoyl-sn-glycerol 3-phosphate + H+ + Phosphate | cytosol | - | plsY | -
1-octadec-7-enoyl-sn-glycerol 3-phosphate O-acyltransferase (n-C18:1) | 1-octadec-11-enoyl-sn-glycerol 3-phosphate + cis-octadec-11-enoyl-[acyl-carrier protein] (n-C18:1) => acyl carrier protein + 1,2-dioctadec-11-enoyl-sn-glycerol 3-phosphate | cytosol | 2.3.1.51 | plsC | -
CDP-diacylglycerol synthetase (n-C18:1) | CTP + H+ + 1,2-dioctadec-11-enoyl-sn-glycerol 3-phosphate => CDP-1,2-dioctadec-11-enoylglycerol + Diphosphate | cytosol | 2.7.7.41 | cdsA | -
CDP-Diacylglycerol pyrophostatase (n-C18:1) | CDP-1,2-dioctadec-11-enoylglycerol + H2O => CMP + 2 H+ + 1,2-dioctadec-11-enoyl-sn-glycerol 3-phosphate | cytosol | 3.6.1.26 | cdh | -
Phosphatidate phosphatase (n-C18:1) | H2O + 1,2-dioctadec-11-enoyl-sn-glycerol 3-phosphate => 1,2-Diacyl-sn-glycerol (dioctadec-11-enoyl, n-C18:1) + Phosphate | cytosol | - | pgpB | -
diacylglycerol kinase (n-C18:1) | 1,2-Diacyl-sn-glycerol (dioctadec-11-enoyl, n-C18:1) + ATP => ADP + H+ + 1,2-dioctadec-11-enoyl-sn-glycerol 3-phosphate | cytosol | - | dgkA | -
Phosphatidylglycerol synthase (n-C18:1) | CDP-1,2-dioctadec-11-enoylglycerol + Glycerol 3-phosphate => CMP + H+ + Phosphatidylglycerophosphate (dioctadec-11-enoyl, n-C18:1) | cytosol | 2.7.8.5 | pgsA | -
phosphatidylglycerol phosphate phosphatase (n-C18:1) | H2O + Phosphatidylglycerophosphate (dioctadec-11-enoyl, n-C18:1) => Phosphatidylglycerol (dioctadec-11-enoyl, n-C18:1) + Phosphate | cytosol | 3.1.3.27 | pgpB or pgpA | -
Phosphatidylserine syntase (n-C18:1) | CDP-1,2-dioctadec-11-enoylglycerol + L-Serine => CMP + H+ + phosphatidylserine (dioctadec-11-enoyl, n-C18:1) | cytosol | 2.7.8.8 | pssA | -
Phosphatidylserine decarboxylase (n-C18:1) | H+ + phosphatidylserine (dioctadec-11-enoyl, n-C18:1) => CO2 + phosphatidylethanolamine (dioctadec-11-enoyl, n-C18:1) | cytosol | 4.1.1.65 | psd | -
acylphosphatase (C18:1) | H2O + Octadecanoyl-phosphate (n-C18:1) => 2 H+ + octadecenoate (n-C18:1) + Phosphate | cytosol | - | yccX | -
2-acyl-glycerophospho-ethanolamine acyltransferase (n-C18:1) | 2-Acyl-sn-glycero-3-phosphoethanolamine (n-C18:1) + ATP + octadecenoate (n-C18:1) => AMP + phosphatidylethanolamine (dioctadec-11-enoyl, n-C18:1) + Diphosphate | cytosol | - | aas | -
2-acyl-glycerophospho-glycerol acyltransferase (n-C18:1) | 2-Acyl-sn-glycero-3-phosphoglycerol (n-C18:1) + ATP + octadecenoate (n-C18:1) => AMP + Phosphatidylglycerol (dioctadec-11-enoyl, n-C18:1) + Diphosphate | cytosol | - | aas | -
aldose reductase (acetol) | Acetol + H+ + NADH => (R)-Propane-1,2-diol + NAD+ | cytosol | - | gldA | -
Lysophospholipase L2 (2-acylglycerophosphotidate, n-C12:0) | 2-dodecanoyl-sn-glycerol 3-phosphate + H2O => Dodecanoate (n-C12:0) + Glycerol 3-phosphate + 2 H+ | cytosol | 3.1.1.5 | pldB | -
glycerol-3-phosphate acyltransferase (C12:0) | Dodecanoyl-ACP (n-C12:0ACP) + Glycerol 3-phosphate => 1-dodecanoyl-sn-glycerol 3-phosphate + acyl carrier protein | cytosol | 2.3.1.15 | acpP and plsB | -
glycerol-3-phosphate acyltransferase (C14:0) | Glycerol 3-phosphate + Myristoyl-ACP (n-C14:0ACP) => 1-tetradecanoyl-sn-glycerol 3-phosphate + acyl carrier protein | cytosol | 2.3.1.15 | acpP and plsB | -
glycerol-3-phosphate acyltransferase (C14:1) | Glycerol 3-phosphate + cis-tetradec-7-enoyl-[acyl-carrier protein] (n-C14:1) => 1-tetradec-7-enoyl-sn-glycerol 3-phosphate + acyl carrier protein | cytosol | 2.3.1.15 | acpP and plsB | -
glycerol-3-phosphate acyltransferase (C16:0) | Glycerol 3-phosphate + Palmitoyl-ACP (n-C16:0ACP) => 1-hexadecanoyl-sn-glycerol 3-phosphate + acyl carrier protein | cytosol | 2.3.1.15 | acpP and plsB | -
glycerol-3-phosphate acyltransferase (C16:1) | Glycerol 3-phosphate + cis-hexadec-9-enoyl-[acyl-carrier protein] (n-C16:1) => 1-hexadec-9-enoyl-sn-glycerol 3-phosphate + acyl carrier protein | cytosol | 2.3.1.15 | acpP and plsB | -
glycerol-3-phosphate acyltransferase (C18:0) | Glycerol 3-phosphate + Octadecanoyl-ACP (n-C18:0ACP) => 1-octadecanoyl-sn-glycerol 3-phosphate + acyl carrier protein | cytosol | 2.3.1.15 | acpP and plsB | -
glycerol-3-phosphate acyltransferase (C18:1) | Glycerol 3-phosphate + cis-octadec-11-enoyl-[acyl-carrier protein] (n-C18:1) => 1-octadec-11-enoyl-sn-glycerol 3-phosphate + acyl carrier protein | cytosol | 2.3.1.15 | acpP and plsB | -
Lysophospholipase L2 (2-acylglycerophosphotidate, n-C14:0) | 2-tetradecanoyl-sn-glycerol 3-phosphate + H2O => Glycerol 3-phosphate + 2 H+ + tetradecanoate (n-C14:0) | cytosol | 3.1.1.5 | pldB | -
Lysophospholipase L2 (2-acylglycerophosphotidate, n-C14:1) | 2-tetradec-7-enoyl-sn-glycerol 3-phosphate + H2O => Glycerol 3-phosphate + 2 H+ + tetradecenoate (n-C14:1) | cytosol | 3.1.1.5 | pldB | -
Lysophospholipase L2 (2-acylglycerophosphotidate, n-C16:0) | 2-hexadecanoyl-sn-glycerol 3-phosphate + H2O => Glycerol 3-phosphate + 2 H+ + Hexadecanoate (n-C16:0) | cytosol | 3.1.1.5 | pldB | -
Lysophospholipase L2 (2-acylglycerophosphotidate, n-C16:1) | 2-hexadec-9-enoyl-sn-glycerol 3-phosphate + H2O => Glycerol 3-phosphate + 2 H+ + Hexadecenoate (n-C16:1) | cytosol | - | pldB | -
Lysophospholipase L2 (2-acylglycerophosphotidate, n-C18:0) | 2-octadecanoyl-sn-glycerol 3-phosphate + H2O => Glycerol 3-phosphate + 2 H+ + octadecanoate (n-C18:0) | cytosol | 3.1.1.5 | pldB | -
Lysophospholipase L2 (2-acylglycerophosphotidate, n-C18:1) | 2-octadec-11-enoyl-sn-glycerol 3-phosphate + H2O => Glycerol 3-phosphate + 2 H+ + octadecenoate (n-C18:1) | cytosol | - | pldB | -
Lysophospholipase L2 (2-acylglycerophosphoethanolamine, n-C12:0) | 2-Acyl-sn-glycero-3-phosphoethanolamine (n-C12:0) + H2O => Dodecanoate (n-C12:0) + sn-Glycero-3-phosphoethanolamine + H+ | cytosol | - | pldB | -
Glycerophosphodiester phosphodiesterase (Glycerophosphoethanolamine) | sn-Glycero-3-phosphoethanolamine + H2O => Ethanolamine + Glycerol 3-phosphate + H+ | cytosol | 3.1.4.2, 3.1.4.46 | ugpQ | -
Lysophospholipase L2 (2-acylglycerophosphoethanolamine, n-C14:0) | 2-Acyl-sn-glycero-3-phosphoethanolamine (n-C14:0) + H2O => sn-Glycero-3-phosphoethanolamine + H+ + tetradecanoate (n-C14:0) | cytosol | - | pldB | -